model_iRV930 (hongzhonglu/AlphaGEM): Selenocompound metabolism
Organism: an organism or community that the file does not name
4 reactions and 3 genes.

reaction | equation | compartment | EC | gene rule | PMID
R03596_C25__cyto: Hydrogenselenide+3NADP++3H2O<=>Selenite+3NADPH+5H+ | Hydrogen selenide + 3 NADP+ + 3 H2O <-> 3 NADPH + Selenite + 5 H+ | CYTOPLASM | 1.8.1.9 | TRR1 [CAALFM_C502710WA] | -
R04946_C25__cyto: O-Succinyl-L-homoserine+L-Selenocysteine<=>L-Selenocystathionine+Succinate | L-Selenocysteine + O-Succinyl-L-homoserine <-> L-Selenocystathionine + Succinate | CYTOPLASM | 2.5.1.48 | STR2 [CAALFM_C103760CA] | -
R04941_C25__cyto: L-Selenocystathionine+H2O=>Selenohomocysteine+Ammonia+Pyruvate | L-Selenocystathionine + H2O -> Ammonia + Pyruvate + Selenohomocysteine | CYTOPLASM | 4.4.1.13 | CAALFM_C200390CA | -
R09365_C25__cyto: Selenohomocysteine+5-Methyltetrahydropteroyltri-L-glutamate<=>L-Selenomethionine+Tetrahydropteroyltri-L-glutamate | 5-Methyltetrahydropteroyltri-L-glutamate + Selenohomocysteine <-> L-Selenomethionine + Tetrahydropteroyltri-L-glutamate | CYTOPLASM | 2.1.1.13 | - | -